Organism: Enterobacter cancerogenus
Category: Metabolite Pathway / Metabolic
Propagated by homology from SMP0653498

Description:
The metabolism of 1-Acyl-sn-glycero-3-phosphoethanolamine compounds represents a tightly coordinated sequence of biosynthetic and degradative processes that connect lipid metabolism with central carbon pathways such as glycolysis. The pathway typically begins with the formation of glycerol 3-phosphate, generated through the NADPH-dependent reduction of dihydroxyacetone phosphate (DHAP) by glycerol-3-phosphate dehydrogenase, linking the lipid pathway to glycolytic intermediates. This glycerol 3-phosphate then serves as a foundational scaffold for phospholipid biosynthesis. In the first acylation step, glycerol-3-phosphate acyltransferase transfers an acyl group from a corresponding acyl-CoA (such as lauroyl-, myristoyl-, or palmitoyl-CoA) to the sn-1 position, producing a lysophosphatidic acid (LysoPA) species. A second acyl chain, typically unsaturated, is added at the sn-2 position by 1-acylglycerol-3-phosphate O-acyltransferase, forming a fully acylated phosphatidic acid (PA). This PA is then activated by CDP-diglyceride synthetase using cytidine triphosphate (CTP) to yield CDP-diacylglycerol (CDP-DG), a key intermediate in the biosynthesis of phospholipids. Through the action of phosphatidylserine synthase, L-serine is incorporated to form phosphatidylserine (PS), which is subsequently decarboxylated by phosphatidylserine decarboxylase to produce phosphatidylethanolamine (PE). This PE can then undergo N-acylation of its ethanolamine headgroup, catalyzed by phospholipase A1, which transfers an additional acyl group (often saturated) from an acyl-CoA to form 1-Acyl-sn-glycero-3-phosphoethanolamine (N-acyl-PE). At this point, the N-acyl-PE molecule may function as a membrane-associated signaling or structural lipid. However, it can also be routed back into central metabolism. Glycerophosphoryl diester phosphodiesterase hydrolyzes the compound to yield 1-acyl-sn-glycerol 3-phosphate, ethanolamine, and a proton. The liberated ethanolamine is further catabolized by ethanolamine ammonia-lyase, which converts it into acetaldehyde and ammonia. Acetaldehyde is then oxidized by acetaldehyde dehydrogenase in the presence of NAD⁺ and Coenzyme A to form acetyl-CoA, a core metabolic intermediate that feeds directly into the TCA cycle or glycolysis via the acetyl-CoA.

Pathway: 1-Acyl-sn-glycero-3-phosphoglycerol (N-C14:1) metabolism (SMP0683452)